Glucosinolate biosynthesis in an organism or community that the file does not name
Subsystem of model_acaldus2 (ruirnunes/MicrobialCommunity), a genome-scale metabolic model of an organism or community that the file does not name. It holds 3 reactions and 1 gene.

1. (S)-3-Methyl-2-oxopentanoic acid + L-Glutamate <=> L-Isoleucine + 2-Oxoglutarate (R02199__cytop), EC 2.6.1.42
   (S)-3-Methyl-2-oxopentanoic acid + L-Glutamate <-> L-Isoleucine + 2-Oxoglutarate  (cytoplasmic)
   Genes: Atc_1972
   KEGG R02199

2. 3-Methyl-2-oxobutanoic acid + L-Glutamate <=> L-Valine + 2-Oxoglutarate (R01214__cytop), EC 2.6.1.42, 2.6.1.6
   L-Glutamate + 3-Methyl-2-oxobutanoic acid <-> L-Valine + 2-Oxoglutarate  (cytoplasmic)
   Genes: Atc_1972
   KEGG R01214

3. 4-Methyl-2-oxopentanoate + L-Glutamate <=> L-Leucine + 2-Oxoglutarate (R01090__cytop), EC 2.6.1.42, 2.6.1.6
   4-Methyl-2-oxopentanoate + L-Glutamate <-> L-Leucine + 2-Oxoglutarate  (cytoplasmic)
   Genes: Atc_1972
   KEGG R01090